One subsystem of AGORA 1.03 Enterococcus phoeniculicola ATCC BAA-412, a genome-scale metabolic model of Enterococcus phoeniculicola ATCC BAA-412: 6 reactions and 17 genes.

1. arabinotriose arabinosidase
   Arabinotriose + 2 H2O => 3 L-arabinose  (extracellular space)
   Genes: g.30366.CDS.2749 or g.30366.CDS.2645

2. Alpha-galactosidase (EC 3.2.1.22)
   H2O + mannotriose (beta-1,4) <=> D-Galactose + Melibiose  (cytosol)
   Genes: g.30366.CDS.2379 or g.30366.CDS.1963 or g.30366.CDS.2995

3. a-galactosidase (stachyose)
   H2O + Stachyose <=> D-Galactose + Raffinose  (cytosol)
   Genes: g.30366.CDS.1963 or g.30366.CDS.2379 or g.30366.CDS.2995

4. Raffinose galactohydrolase, EC 3.2.1, 3.2.1.22
   H2O + Raffinose => D-Galactose + Sucrose  (cytosol)
   Genes: g.30366.CDS.2995 or g.30366.CDS.2379 or g.30366.CDS.1963

5. sucrose hydrolyzing enzyme, EC 2.4.1.10, 2.4.1.4, 2.4.1.9
   H2O + Sucrose => D-Fructose + D-glucose  (cytosol)
   Genes: (g.30366.CDS.2592 or g.30366.CDS.2959) or (g.30366.CDS.2500 or g.30366.CDS.519 or g.30366.CDS.878 or g.30366.CDS.463 or g.30366.CDS.1604) or (g.30366.CDS.2917 or g.30366.CDS.3214 or g.30366.CDS.66 or g.30366.CDS.728 or g.30366.CDS.326)

6. a-galactosidase (melibiose), EC 3.2.1.22
   H2O + Melibiose => D-Galactose + D-glucose  (cytosol)
   Genes: g.30366.CDS.1963 or g.30366.CDS.2379 or g.30366.CDS.2995

Subsystem: Plant polysaccharide degradation